One subsystem of Methanospirillum_hungatei_JF-1 (thepanlab/ProStoichiometric), a genome-scale metabolic model of Methanospirillum hungatei: 10 reactions and 6 genes.
The model file names no subsystems; reactions are grouped by the subsystem or pathway that their identifiers have in BiGG, VMH, KEGG or MetaCyc, so a group may be only a fragment of its pathway.

reaction | equation | compartment | EC | gene rule | PMID
2-Acetolactate methylmutase | (S)-2-Acetolactate → 2-Oxo-3-hydroxyisovalerate | cytosol | - | WP_011448267.1 | -
(R)-2,3-Dihydroxy-3-methylbutanoate:NADP+ oxidoreductase | (R)-2,3-Dihydroxy-3-methylbutanoate + NADP+ ⇌ 2-Oxo-3-hydroxyisovalerate + H+ + NADPH | cytosol | - | WP_011448267.1 | -
Aspartate transaminase | 2-Oxoglutarate + L-Cysteine → L-Glutamate + Mercaptopyruvate | cytosol | - | WP_011448462.1 | -
Ornithine transacetylase | N2-Acetyl-L-ornithine + L-Glutamate ⇌ N-Acetyl-L-glutamate + Ornithine | cytosol | 2.3.1.35 | WP_048068156.1 | -
L-Aspartate 2-oxoglutarate aminotransferase | L-Arogenate + Oxaloacetate ⇌ L-Aspartate + Prephenate + H+ | cytosol | - | - | -
Pyridoxal-5-phosphate synthase | Glyceraldehyde 3-phosphate + L-Glutamine + Alpha-D-Ribose 5-phosphate → L-Glutamate + 3 H2O + H+ + Phosphate + Pyridoxal 5'-phosphate | cytosol | - | WP_011449285.1 or (WP_011449285.1 and WP_011449286.1) | -
Pyridoxal-5-phosphate synthase | Glyceraldehyde 3-phosphate + L-Glutamine + D-Ribulose 5-phosphate → L-Glutamate + 3 H2O + H+ + Phosphate + Pyridoxal 5'-phosphate | cytosol | - | WP_011449285.1 and WP_011449286.1 | -
Phosphoribosyl-ATP pyrophosphatase | H2O + 1-(5-Phosphoribosyl)-ATP → Diphosphate + 1-(5-Phosphoribosyl)-AMP + H+ | cytosol | - | - | -
Phospho-threonine phosphatase | H2O + L-Threonine O-3-phosphate ⇌ Phosphate + L-Threonine | cytosol | - | WP_011448508.1 | -
Phosphoserine:homoserine phosphotransferase | L-Homoserine + O-Phospho-L-serine → O-Phospho-L-homoserine + L-Serine | cytosol | - | - | -

Genes: WP_011448267.1, WP_011448462.1, WP_048068156.1, WP_011449285.1, WP_011449286.1, WP_011448508.1

Subsystem: Amino Acid Metabolism